Pathway: Glycine, serine and threonine metabolism - Escherichia coli O81 ED1a (commensal)
KEGG pathway ecq00260
Organism: Escherichia coli O81 ED1a (commensal) (Prokaryotes > Bacteria > Enterobacteria > Escherichia)
Genes are placed on KEGG's reference pathway by orthology. The organism may not use every step.
Class: Metabolism > Amino acid metabolism

Serine is derived from 3-phospho-D-glycerate, an intermediate of glycolysis, and glycine is derived from serine. Threonine is an essential amino acid, which animals cannot synthesize. In bacteria and plants, threonine is derived from aspartate.

Threonine biosynthesis, aspartate => homoserine => threonine (module M00018, complete in this genome):
Step 1: L-Aspartate => 4-Phospho-L-aspartate. ATP + L-Aspartate <=> ADP + 4-Phospho-L-aspartate (R00480, EC 2.7.2.4). Catalysed by aspartate kinase: lysC (ECED1_4739); bifunctional aspartokinase / homoserine dehydrogenase 1: thrA (ECED1_0001); bifunctional aspartokinase / homoserine dehydrogenase 2: metL (ECED1_4643).
Step 2: 4-Phospho-L-aspartate => L-Aspartate 4-semialdehyde. L-Aspartate 4-semialdehyde + Orthophosphate + NADP+ <=> 4-Phospho-L-aspartate + NADPH + H+ (R02291, EC 1.2.1.11). Catalysed by aspartate-semialdehyde dehydrogenase: asd (ECED1_4108).
Step 3: L-Aspartate 4-semialdehyde <=> L-Homoserine. L-Homoserine + NAD+ <=> L-Aspartate 4-semialdehyde + NADH + H+ (R01773, EC 1.1.1.3). Catalysed by bifunctional aspartokinase / homoserine dehydrogenase 1: thrA; bifunctional aspartokinase / homoserine dehydrogenase 2: metL. Alternatively: L-Homoserine + NADP+ <=> L-Aspartate 4-semialdehyde + NADPH + H+ (R01775, EC 1.1.1.3). Catalysed by bifunctional aspartokinase / homoserine dehydrogenase 1: thrA; bifunctional aspartokinase / homoserine dehydrogenase 2: metL.
Step 4: L-Homoserine => O-Phospho-L-homoserine. ATP + L-Homoserine <=> ADP + O-Phospho-L-homoserine (R01771, EC 2.7.1.39). Catalysed by homoserine kinase: thrB (ECED1_0002).
Step 5: O-Phospho-L-homoserine => L-Threonine. O-Phospho-L-homoserine + H2O <=> L-Threonine + Orthophosphate (R01466, EC 4.2.3.1). Catalysed by threonine synthase: thrC (ECED1_0003).

Serine biosynthesis, glycerate-3P => serine (module M00020, complete in this genome):
Step 1: 3-Phospho-D-glycerate <=> 3-Phosphonooxypyruvate. 3-Phospho-D-glycerate + NAD+ <=> 3-Phosphonooxypyruvate + NADH + H+ (R01513, EC 1.1.1.95). Catalysed by D-3-phosphoglycerate dehydrogenase / 2-oxoglutarate reductase: ECED1_3268, serA (ECED1_3371).
Step 2: 3-Phosphonooxypyruvate <=> O-Phospho-L-serine. O-Phospho-L-serine + 2-Oxoglutarate <=> 3-Phosphonooxypyruvate + L-Glutamate (R04173, EC 2.6.1.52). Catalysed by phosphoserine aminotransferase: serC (ECED1_0934).
Step 3: O-Phospho-L-serine => L-Serine. O-Phospho-L-serine + H2O <=> L-Serine + Orthophosphate (R00582, EC 3.1.3.3). Catalysed by phosphoserine phosphatase: serB (ECED1_5259).

Glycine cleavage system (module M00621, complete in this genome):
Step 1: Glycine + Lipoylprotein <=> [Protein]-S8-aminomethyldihydrolipoyllysine + CO2 (R03425, EC 1.4.4.2). Catalysed by glycine cleavage system P protein (glycine dehydrogenase): gcvP (ECED1_3361).
Step 2: [Protein]-S8-aminomethyldihydrolipoyllysine + Tetrahydrofolate <=> Dihydrolipoylprotein + 5,10-Methylenetetrahydrofolate + Ammonia (R04125, EC 2.1.2.10). Catalysed by glycine cleavage system T protein (aminomethyltransferase): gcvT (ECED1_3363).
Step 3: Dihydrolipoylprotein => Lipoylprotein. Dihydrolipoylprotein + NAD+ <=> Lipoylprotein + NADH + H+ (R03815, EC 1.8.1.4). Catalysed by dihydrolipoyl dehydrogenase: lpd (ECED1_0120), ECED1_4772.
Step 4: From the substrate of step 2: Glycine + Tetrahydrofolate => Ammonia + 5,10-Methylenetetrahydrofolate. Glycine + Tetrahydrofolate + NAD+ <=> 5,10-Methylenetetrahydrofolate + Ammonia + CO2 + NADH + H+ (R01221, EC 1.4.1.27). Catalysed by glycine cleavage system P protein (glycine dehydrogenase): gcvP; dihydrolipoyl dehydrogenase: lpd, ECED1_4772; glycine cleavage system T protein (aminomethyltransferase): gcvT; glycine cleavage system H protein: gcvH (ECED1_3362).

Further reactions:
- Glycine <=> L-Serine. 5,10-Methylenetetrahydrofolate + Glycine + H2O <=> Tetrahydrofolate + L-Serine (R00945, EC 2.1.2.1). Catalysed by glycine hydroxymethyltransferase: glyA (ECED1_2978).
- L-Serine => Pyruvate. L-Serine <=> Pyruvate + Ammonia (R00220, EC 4.3.1.17, 4.3.1.19). Catalysed by L-serine dehydratase: sdaA (ECED1_2017), sdaB (ECED1_3250), tdcG (ECED1_3777); threonine dehydratase: tdcB (ECED1_3782), ilvA (ECED1_4458).
- L-Threonine <=> Glycine. L-Threonine <=> Glycine + Acetaldehyde (R00751, EC 4.1.2.48). Catalysed by threonine aldolase: ltaE (ECED1_0837).
- Glycine <=> L-2-Amino-3-oxobutanoic acid. Acetyl-CoA + Glycine <=> CoA + L-2-Amino-3-oxobutanoic acid (R00371, EC 2.3.1.29). Catalysed by glycine C-acetyltransferase: kbl (ECED1_4303).
- Glycine <=> L-Allothreonine. L-Allothreonine <=> Glycine + Acetaldehyde (R06171, EC 4.1.2.48). Catalysed by threonine aldolase: ltaE.
- L-Allothreonine => L-2-Amino-3-oxobutanoic acid. L-Allothreonine + NADP+ <=> L-2-Amino-3-oxobutanoic acid + NADPH + H+ (R10851, EC 1.1.1.381). Catalysed by 3-hydroxy acid dehydrogenase / malonic semialdehyde reductase: ydfG (ECED1_1667).
- L-Threonine => 2-Oxobutanoate. L-Threonine <=> 2-Oxobutanoate + Ammonia (R00996, EC 4.3.1.19). Catalysed by threonine dehydratase: tdcB, ilvA.
- L-Threonine => L-2-Amino-3-oxobutanoic acid. L-Threonine + NAD+ <=> L-2-Amino-3-oxobutanoic acid + NADH + H+ (R01465, EC 1.1.1.103). Catalysed by threonine 3-dehydrogenase: tdh (ECED1_4302).
- L-Serine <=> D-Serine (R00589, EC 5.1.1.10). Catalysed by amino-acid racemase: ygeA (ECED1_3297).
- D-Serine <=> Pyruvate. D-Serine <=> Pyruvate + Ammonia (R00221, EC 4.3.1.18). Catalysed by D-serine dehydratase: dsdA (ECED1_2813).
- L-Serine => Phosphatidylserine. CDP-diacylglycerol + L-Serine <=> CMP + Phosphatidylserine (R01800, EC 2.7.8.8). Catalysed by CDP-diacylglycerol---serine O-phosphatidyltransferase: pssA (ECED1_3017).
- L-Serine => L-Tryptophan. L-Serine + Indoleglycerol phosphate <=> L-Tryptophan + D-Glyceraldehyde 3-phosphate + H2O (R02722, EC 4.2.1.20). Catalysed by tryptophan synthase alpha chain: trpA (ECED1_1467); tryptophan synthase beta chain: trpB (ECED1_1468).
- D-Glycerate <=> Hydroxypyruvate. D-Glycerate + NAD+ <=> Hydroxypyruvate + NADH + H+ (R01388, EC 1.1.1.81). Catalysed by glyoxylate/hydroxypyruvate/2-ketogluconate reductase: tiaE (ECED1_4238); glyoxylate/hydroxypyruvate reductase: ycdW (ECED1_1177).
- D-Glycerate <=> Hydroxypyruvate. D-Glycerate + NADP+ <=> Hydroxypyruvate + NADPH + H+ (R01392, EC 1.1.1.79, 1.1.1.81). Catalysed by glyoxylate/hydroxypyruvate/2-ketogluconate reductase: tiaE; glyoxylate/hydroxypyruvate reductase: ycdW.
- D-Glycerate => 2-Phospho-D-glycerate. D-Glycerate + ATP <=> 2-Phospho-D-glycerate + ADP (R08572, EC 2.7.1.165). Catalysed by glycerate 2-kinase: glxK (ECED1_0533), garK (ECED1_3785).
- 2-Phospho-D-glycerate <=> 3-Phospho-D-glycerate (R01518, EC 5.4.2.11, 5.4.2.12). Catalysed by 2,3-bisphosphoglycerate-dependent phosphoglycerate mutase: gpmA (ECED1_0716); 2,3-bisphosphoglycerate-independent phosphoglycerate mutase: gpmI (ECED1_4298); 2,3-bisphosphoglycerate-dependent phosphoglycerate mutase: ytjC (ECED1_5268).

Modules complete in this genome:
- Serine biosynthesis, glycerate-3P => serine (M00020)
- Threonine biosynthesis, aspartate => homoserine => threonine (M00018)
- Glycine cleavage system (M00621)
